One subsystem of YL2 (AGStecher/OMM12-Resource), a genome-scale metabolic model of Bifidobacterium animalis: 26 reactions and 4 genes.

1. (S)-Malate:oxygen oxidoreductase, EC 1.1.5.4, 1.1.3.3
   O2 + L-Malate -> H2O2 + Oxaloacetate  (cytosol)

2. acetyl-CoA:oxaloacetate C-acetyltransferase (thioester-hydrolysing), EC 2.3.3.3, 2.3.3.16, 2.3.3.1, 4.1.3.7
   H2O + Acetyl-CoA + Oxaloacetate -> H+ + CoA + Citrate  (cytosol)
   Genes: QQQ90412_1

3. citrate hydroxymutase, EC 4.2.1.3, 4.2.1.4
   Citrate <-> Isocitrate  (cytosol)

4. Isocitrate:NADP+ oxidoreductase (decarboxylating), EC 1.1.1.42
   NADP + Isocitrate -> CO2 + 2-Oxoglutarate + NADPH  (cytosol)
   Genes: QQQ90221_1

5. Isocitrate:NADP+ oxidoreductase (decarboxylating), EC 1.1.1.42
   NADP + Isocitrate <-> H+ + NADPH + Oxalosuccinate  (cytosol)
   Genes: QQQ90221_1

6. oxalosuccinate carboxy-lyase (2-oxoglutarate-forming), EC 1.1.1.42
   H+ + Oxalosuccinate -> CO2 + 2-Oxoglutarate  (cytosol)
   Genes: QQQ90221_1

7. Isocitrate:NADP+ oxidoreductase, EC 1.1.1.42
   NADP + D-threo-Isocitric acid <-> H+ + NADPH + Oxalosuccinate  (cytosol)
   Genes: QQQ90221_1

8. Isocitrate:NADP+ oxidoreductase, EC 1.1.1.42
   NADP + D-erythro-Isocitric acid <-> H+ + NADPH + Oxalosuccinate  (cytosol)
   Genes: QQQ90221_1

9. isocitrate hydro-lyase (cis-aconitate-forming), EC 4.2.1.3, 4.2.1.4
   Isocitrate <-> H2O + cis-Aconitate  (cytosol)

10. citrate hydro-lyase (cis-aconitate-forming), EC 4.2.1.3, 4.2.1.4
   Citrate <-> H2O + cis-Aconitate  (cytosol)

11. isocitrate hydro-lyase (cis-aconitate-forming), EC 4.2.1.3, 4.2.1.4
   D-threo-Isocitric acid <-> H2O + cis-Aconitate  (cytosol)

12. isocitrate hydro-lyase (cis-aconitate-forming), EC 4.2.1.3, 4.2.1.4
   D-erythro-Isocitric acid <-> H2O + cis-Aconitate  (cytosol)

13. citrate hydroxymutase, EC 4.2.1.3, 4.2.1.4
   Citrate <-> D-threo-Isocitric acid  (cytosol)

14. Isocitrate:NADP+ oxidoreductase (decarboxylating), EC 1.1.1.42
   NADP + D-threo-Isocitric acid -> CO2 + 2-Oxoglutarate + NADPH  (cytosol)
   Genes: QQQ90221_1

15. citrate hydroxymutase, EC 4.2.1.3, 4.2.1.4
   Citrate <-> D-erythro-Isocitric acid  (cytosol)

16. Isocitrate:NADP+ oxidoreductase (decarboxylating), EC 1.1.1.42
   NADP + D-erythro-Isocitric acid -> CO2 + 2-Oxoglutarate + NADPH  (cytosol)
   Genes: QQQ90221_1

17. (S)-malate hydro-lyase (fumarate-forming), EC 4.2.1.2
   L-Malate <-> H2O + Fumarate  (cytosol)
   Genes: QQQ90012_1

18. fumarate reductase, EC 1.3.5.1
   Fumarate + Menaquinol 8 -> Succinate + Menaquinone 8  (cytosol)
   Genes: QQQ89984_1

19. fumarate reductase complex (i.e. FRD, involved in anaerobic respiration, repressed in aerobic respiration), EC 1.3.5.1
   Succinate + Ubiquinone-8 -> Fumarate + Ubiquinol-8  (cytosol)
   Genes: QQQ89984_1

20. fumarate reductase, EC 1.3.5.1
   Fumarate + 2-Demethylmenaquinol 8 -> Succinate + 2-Demethylmenaquinone 8  (cytosol)
   Genes: QQQ89984_1

21. Succinic dehydrogenase, EC 1.3.5.1
   Succinate + Ubiquinone-6 -> Fumarate + Ubiquinol-6  (cytosol)
   Genes: QQQ89984_1

22. succinate dehydrogenase (menaquinol 7:0 proton), EC 1.3.5.1
   Fumarate [cytosol] + mql7 [extracellular space] <-> Succinate [cytosol] + Menaquinone 7 [extracellular space]
   Genes: QQQ89984_1

23. succinate dehydrogenase (methylmenaquinol 7: 0proton), EC 1.3.5.1
   Fumarate [cytosol] + methymenaquinol 7 [extracellular space] -> Succinate [cytosol] + methylmenaquinone 7 [extracellular space]
   Genes: QQQ89984_1

24. Malate dehydrogenase (menaquinone 8 as acceptor), EC 1.1.5.4, 1.1.3.3
   L-Malate + Menaquinone 8 -> Oxaloacetate + Menaquinol 8  (cytosol)

25. FAD-dependent malate dehydrogenase, EC 1.1.5.4, 1.1.3.3
   L-Malate + Ubiquinone-8 -> Oxaloacetate + Ubiquinol-8  (cytosol)

26. MDH4, EC 1.1.5.4, 1.1.3.3
   L-Malate + Menaquinone6 -> Oxaloacetate + Menaquinol6  (cytosol)

Genes: QQQ90221_1, QQQ90412_1, QQQ90012_1, QQQ89984_1

Subsystem: TCA cycle VI (Helicobacter)